NT5014 (franciscozorrilla/melanie_screen_GEMs): Pyruvate metabolism
Organism: an organism or community that the file does not name
8 reactions and 10 genes.
The model file names no subsystems; reactions are grouped by the subsystem or pathway that their identifiers have in BiGG, VMH, KEGG or MetaCyc, so a group may be only a fragment of its pathway.

1. Acetaldehyde dehydrogenase (acetylating) (ACALD), EC 1.2.1.10
   Acetaldehyde + CoA + NAD+ ⇌ Acetyl-CoA + H+ + NADH  (cytosol)
   Genes: NZ_DS499577_1_44

2. Phosphotransacetylase (PTAr), EC 2.3.1.8
   Acetyl-CoA + Phosphate ⇌ Acetyl phosphate + CoA  (cytosol)
   Genes: NZ_DS499579_1_70

3. Acetate kinase (ACKr), EC 2.7.2.15
   Acetate + ATP ⇌ Acetyl phosphate + ADP  (cytosol)
   Genes: NZ_DS499579_1_71

4. D-lactate dehydrogenase (LDH_D), EC 1.1.1.28
   D-Lactate + NAD+ ⇌ H+ + NADH + Pyruvate  (cytosol)
   Genes: NZ_DS499577_1_720

5. Pyruvate flavodoxin oxidoreductase (PFOR), EC 1.2.7.-, 1.2.7.1
   CoA + H+ + Pyruvate + Flavodoxin (oxidized) - obsolete → Acetyl-CoA + CO2 + Flavodoxin (reduced) - obsolete  (cytosol)
   Genes: NZ_DS499577_1_291 or NZ_DS499579_1_509 or (NZ_DS499577_1_291 and NZ_DS499581_1_26)

6. Pyruvate synthase (POR5)
   CoA + 2 Flavodoxin semi oxidized + Pyruvate → Acetyl-CoA + CO2 + 2 Flavodoxin reduced + H+  (cytosol)
   Genes: NZ_DS499579_1_509

7. Sodium transport out via ABC system (NAabcO), EC 3.6.3.15, 3.6.3.7
   ATP [cytosol] + H2O [cytosol] + Sodium [cytosol] → ADP [cytosol] + H+ [cytosol] + Phosphate [cytosol] + Sodium [extracellular space]
   Genes: NZ_DS499577_1_532

8. Oxaloacetate decarboxylase (OAADC), EC 4.1.1.3
   H+ + Oxaloacetate → CO2 + Pyruvate  (cytosol)
   Genes: NZ_DS499577_1_311 or NZ_DS499577_1_347 or (NZ_DS499577_1_311 and NZ_DS499577_1_347)

Genes: NZ_DS499577_1_44, NZ_DS499579_1_71, NZ_DS499577_1_720, NZ_DS499577_1_532, NZ_DS499577_1_311, NZ_DS499577_1_347, NZ_DS499577_1_291, NZ_DS499579_1_509, NZ_DS499581_1_26, NZ_DS499579_1_70